Starch and sucrose metabolism in Ligilactobacillus pobuzihii
Subsystem of Lactobacillus pobuzihii strain NBRC 103219 (Tjmoutinho/Lactobacillus), a genome-scale metabolic model of Ligilactobacillus pobuzihii. It holds 9 reactions and 8 genes.
The model file names no subsystems; reactions are grouped by the subsystem or pathway that their identifiers have in BiGG, VMH, KEGG or MetaCyc, so a group may be only a fragment of its pathway.

1. alpha,alpha-Trehalose:orthophosphate beta-D-glucosyltransferase, EC 2.4.1.64
   Phosphate + TRHL <=> D-Glucose + beta-D-Glucose 1-phosphate  (cytosol)
   Genes: 449659_._4_._peg_._951

2. Maltose:phosphate 1-beta-D-glucosyltransferase, EC 2.4.1.8
   Phosphate + Maltose <=> D-Glucose + beta-D-Glucose 1-phosphate  (cytosol)
   Genes: 449659_._4_._peg_._951

3. alpha,alpha-Trehalose-6-phosphate phosphoglucohydrolase, EC 3.2.1.122, 3.2.1.93
   H2O + Trehalose 6-phosphate <=> D-Glucose + D-glucose-6-phosphate  (cytosol)
   Genes: 449659_._4_._peg_._730 or 449659_._4_._peg_._972

4. Maltodextrin glucosidase (maltotriose), EC 2.4.1.8, 3.2.1.20
   H2O + Amylotriose <=> D-Glucose + Maltose  (cytosol)
   Genes: 449659_._4_._peg_._846 or 449659_._4_._peg_._955

5. maltose glucohydrolase, EC 3.2.1.20
   H2O + Maltose => 2 D-Glucose  (cytosol)
   Genes: 449659_._4_._peg_._846 or 449659_._4_._peg_._955

6. beta-D-Glucose 1-phosphate 1,6-phosphomutase, EC 5.4.2.6
   beta-D-Glucose 1-phosphate <=> beta-D-Glucose 6-phosphate  (cytosol)
   Genes: 449659_._4_._peg_._952 or 449659_._4_._peg_._952

7. cellobiose glucohydrolase, EC 3.2.1.21
   H2O + CELB => 2 beta-D-Glucose  (cytosol)
   Genes: 449659_._4_._peg_._1138

8. 3-phospho-D-glyceroyl-phosphate:alpha-D-glucose-1-phosphate 6-phosphotransferase, EC 2.7.1.106
   H+ + Glucose-1-phosphate + 1,3-Bisphospho-D-glycerate <=> 3-Phosphoglycerate + alpha-D-glucose-1,6-biphosphate  (cytosol)
   Genes: 449659_._4_._peg_._150

9. cellobiose glucohydrolase, EC 3.2.1.21, 3.2.1.74
   H2O + CELB => 2 D-Glucose  (cytosol)
   Genes: 449659_._4_._peg_._1138